Organism: Bos taurus
Category: Metabolic
Propagated by homology from PW035841

## Summary
A triglyceride (TG, triacylglycerol, TAG, or triacylglyceride) is an ester derived from glycerol and three fatty acids. Triglycerides are the main constituents of body fat in humans and other animals, as well as vegetable fat. They are also present in the blood to enable the bidirectional transference of adipose fat and blood glucose from the liver, and are a major component of human skin oils. (Wikipedia) De novo biosynthesis of triglycerides is also known as the phosphatidic acid pathway, and it is mainly associated with the liver and adipose tissue. All membrane-localized enzymes are coloured dark green in the image. First, dihydroxyacetone phosphate (or glycerone phosphate) from glycolysis is used by the cytosolic enzyme glycerol-3-phosphate dehydrogenase [NAD(+)] to synthesize sn-glycerol 3-phosphate. Second, the mitochondrial outer membrane enzyme glycerol-3-phosphate acyltransferase esterifies an acyl-group to the sn-1 position of sn-glycerol 3-phosphate to form 1-acyl-sn-glycerol 3-phosphate (lysophosphatidic acid or LPA). The next three steps are localized to the endoplasmic reticulum membrane. The enzyme 1-acyl-sn-glycerol-3-phosphate acyltransferase converts LPA into phosphatidic acid (1,2-diacyl-sn-glycerol 3-phosphate) by esterifying an acyl-group to the sn-2 position of the glycerol backbone. Next, magnesium-dependent phosphatidate phosphatase catalyzes the conversion of phosphatidic acid into diacylglycerol. Last, the enzyme diacylglycerol O-acyltransferase synthesizes triacylglycerol from diacylglycerol and a fatty acyl-CoA.

## Proteins
Glycerol-3-phosphate dehydrogenase [NAD(+)], cytoplasmic (GPD1, Q5EA88)

## Metabolites
Coenzyme A; DG(20:3(5Z,8Z,11Z)/22:6(4Z,7Z,10Z,13Z,16Z,19Z)/0:0); Dihomo-γ-Linolenoyl-CoA; Dihydroxyacetone phosphate; Docosahexaenoyl-CoA; Glycerol 3-phosphate; Hydrogen Ion; LysoPA(20:3(5Z,8Z,11Z)/0:0); Meadoyl-CoA; NAD; NADH; PA(20:3(5Z,8Z,11Z)/22:6(4Z,7Z,10Z,13Z,16Z,19Z)); Phosphate; TG(20:3(5Z,8Z,11Z)/22:6(4Z,7Z,10Z,13Z,16Z,19Z)/20:3(8Z,11Z,14Z)); Water

## Reactions among these elements
1. Dihydroxyacetone phosphate + NADH => Glycerol 3-phosphate + NAD; catalyst: Glycerol-3-phosphate dehydrogenase [NAD(+)], cytoplasmic (GPD1)
2. Meadoyl-CoA + Glycerol 3-phosphate => Coenzyme A + LysoPA(20:3(5Z,8Z,11Z)/0:0); catalyst: Glycerol-3-phosphate acyltransferase (GNPAT)
3. LysoPA(20:3(5Z,8Z,11Z)/0:0) + Docosahexaenoyl-CoA => Coenzyme A + PA(20:3(5Z,8Z,11Z)/22:6(4Z,7Z,10Z,13Z,16Z,19Z)); catalyst: 1-Acyl-sn-glycerol-3-phosphate acyltransferase (AGPAT1)
4. PA(20:3(5Z,8Z,11Z)/22:6(4Z,7Z,10Z,13Z,16Z,19Z)) + Water => DG(20:3(5Z,8Z,11Z)/22:6(4Z,7Z,10Z,13Z,16Z,19Z)/0:0) + Phosphate; catalyst: Phosphatidate phosphatase
5. DG(20:3(5Z,8Z,11Z)/22:6(4Z,7Z,10Z,13Z,16Z,19Z)/0:0) + Dihomo-γ-Linolenoyl-CoA => TG(20:3(5Z,8Z,11Z)/22:6(4Z,7Z,10Z,13Z,16Z,19Z)/20:3(8Z,11Z,14Z)) + Coenzyme A; catalyst: Diacylglycerol O-acyltransferase

Pathway: De Novo Triacylglycerol Biosynthesis TG(20:3(5Z,8Z,11Z)/22:6(4Z,7Z,10Z,13Z,16Z,19Z)/20:3(8Z,11Z,14Z)) (PW162172)